Nucleotide interconversion in Eubacterium eligens ATCC 27750
Subsystem of AGORA 1.03 Eubacterium eligens ATCC 27750, a genome-scale metabolic model of Eubacterium eligens ATCC 27750. It holds 59 reactions and 27 genes.

reaction | equation | compartment | EC | gene rule | PMID
deoxycytidine kinase | ATP + Deoxycytidine <-> ADP + dCMP + H+ | cytosol | - | - | -
Cytidylate Kinase (dCMP) | ATP + dCMP <-> ADP + dCDP | cytosol | 2.7.4.13, 2.7.4.14, 2.7.4.25 | g.1895.peg.87 or g.1895.peg.1061 or g.1895.peg.1907 or g.1895.peg.2241 or g.1895.peg.1856 | -
adenylate kinase (dCTP) | AMP + dCTP <-> ADP + dCDP | cytosol | - | 515620.4.peg.302 | -
Nucleoside-Diphosphate Kinase (ATP:dCDP) | ATP + dCDP <-> ADP + dCTP | cytosol | 2.7.4.6 | - | -
Adenylate Kinase | AMP + ATP <-> 2 ADP | cytosol | 2.7.4.3 | 515620.4.peg.302 | -
Adentylate Kinase (GTP) | AMP + GTP <-> ADP + GDP | cytosol | 2.7.4.10, 2.7.4.4 | 515620.4.peg.302 | -
ADPribose Diphosphatase | ADPribose + H2O -> AMP + 2 H+ + alpha-D-Ribose 5-phosphate | cytosol | 3.6.1.13 | g.1895.peg.247 | -
Adenylosuccinate Synthase | L-aspartate(1-) + GTP + IMP -> N6-(1,2-Dicarboxyethyl)-AMP + GDP + 2 H+ + phosphate | cytosol | 6.3.4.4 | 515620.4.peg.2138 or 515620.4.peg.453 | -
3, 5-Bisphosphate Nucleotidase | H2O + adenosine 3,5-bismonophosphate(4-) -> AMP + phosphate | cytosol | 3.1.3.7, 3.1.3.97 | unknown gene | -
ATPcytidine 5-Phosphotransferase | ATP + Cytidine -> ADP + CMP + H+ | cytosol | 2.7.1.213, 2.7.1.48 | g.1895.peg.2546 | -
cytidine kinase (GTP) | Cytidine + GTP -> CMP + GDP + H+ | cytosol | 2.7.1.213, 2.7.1.48 | g.1895.peg.2546 | -
Cytidylate Kinase (CMP) | ATP + CMP <-> ADP + CDP | cytosol | 2.7.4.14, 2.7.4.25 | g.1895.peg.87 or g.1895.peg.1061 or g.1895.peg.1856 or g.1895.peg.2241 or g.1895.peg.1907 | -
adenylate kinase (CTP) | AMP + CTP <-> ADP + CDP | cytosol | - | 515620.4.peg.302 | -
Nucleoside-Diphosphate Kinase (ATP:CDP) | ATP + CDP <-> ADP + CTP | cytosol | 2.7.4.6 | - | -
ribonucleoside-triphosphate reductase (CTP) | CTP + Reduced thioredoxin -> dCTP + H2O + Oxidized thioredoxin | cytosol | 1.17.4.2 | g.1895.peg.626 | -
Deoxyuridine Phosphorylase | Deoxyuridine + phosphate <-> 2-Deoxy-D-ribose 1-phosphate + uracil | cytosol | 2.4.2.1, 2.4.2.2, 2.4.2.3 | g.1895.peg.2139 or g.1895.peg.777 | -
IMP Dehydrogenase | H2O + IMP + NAD+ -> H+ + NADH + Xanthosine 5-phosphate | cytosol | 1.1.1.205 | 515620.4.peg.480 | -
GMP Synthase | ATP + L-glutamine + H2O + Xanthosine 5-phosphate -> AMP + L-glutamate(1-) + GMP + 2 H+ + Diphosphate | cytosol | 6.3.5.2 | 515620.4.peg.1692 | -
Guanylate Kinase (GMP:ATP) | ATP + GMP <-> ADP + GDP | cytosol | 2.7.4.8 | (g.1895.peg.891 or g.1895.peg.174) or (g.1895.peg.174 or g.1895.peg.891) | -
guanylate kinase (GMPdATP) | dATP + GMP <-> dADP + GDP | cytosol | 2.7.4.8 | g.1895.peg.891 or g.1895.peg.174 | -
adenylate kinase (dATP) | AMP + dATP <-> ADP + dADP | cytosol | - | 515620.4.peg.302 | -
Nucleoside-Diphosphate Kinase (ATP:dADP) | ATP + dADP <-> ADP + dATP | cytosol | 2.7.4.6 | - | -
ATP:AMP Phosphotransferase Ec:2.7.4.11 | ATP + dAMP(2-) <-> ADP + dADP | cytosol | - | g.1895.peg.1129 | -
5-Nucleotidase (GMP) | GMP + H2O -> Guanosine + phosphate | cytosol | 3.1.3.5 | - | -
Guanosine Aminohydrolase | Guanosine + H2O + H+ <-> Ammonium + xanthosine | cytosol | 3.5.4.15 | g.1895.peg.2233 | -
Purine-Nucleoside Phosphorylase (Xanthosine) | phosphate + xanthosine <-> alpha-D-Ribose 1-phosphate + Xanthine | cytosol | 2.4.2.-, 2.4.2.1 | g.1895.peg.2139 | -
Purine-Nucleoside Phosphorylase (Adenosine) | Adenosine + phosphate <-> Adenine + alpha-D-Ribose 1-phosphate | cytosol | 2.4.2.1 | g.1895.peg.2139 | -
5-Nucleotidase (XMP) | H2O + Xanthosine 5-phosphate -> phosphate + xanthosine | cytosol | 3.1.3.5 | - | -
Nucleoside-Diphosphate Kinase (ATP:GDP) | ATP + GDP <-> ADP + GTP | cytosol | 2.7.4.6 | - | -
Nucleoside-Diphosphate Kinase (ATP:UDP) | ATP + UDP <-> ADP + UTP | cytosol | 2.7.4.6 | - | -
CTP Synthase (NH3) | ATP + Ammonium + UTP -> ADP + CTP + 2 H+ + phosphate | cytosol | 6.3.4.2 | g.1895.peg.461 or g.1895.peg.2478 | -
UTPcytidine 5-phosphotransferase | Cytidine + UTP -> CMP + H+ + UDP | cytosol | - | g.1895.peg.2546 | -
ribonucleoside-triphosphate reductase (UTP) | Reduced thioredoxin + UTP -> dUTP + H2O + Oxidized thioredoxin | cytosol | 1.17.4.2 | g.1895.peg.626 | -
adenylate kinase (dUTP) | AMP + dUTP <-> ADP + dUDP | cytosol | - | 515620.4.peg.302 | -
Nucleoside-Diphosphate Kinase (ATP:dUDP) | ATP + dUDP <-> ADP + dUTP | cytosol | 2.7.4.6 | - | -
ATP:dUMP Phosphotransferase | ATP + dUMP <-> ADP + dUDP | cytosol | - | g.1895.peg.891 or g.1895.peg.174 | -
Uridine triphosphate:AMP phosphotransferase | AMP + UTP <-> ADP + UDP | cytosol | - | 515620.4.peg.302 | -
5-Nucleotidase (dAMP) | dAMP(2-) + H2O -> 2-deoxyadenosine + phosphate | cytosol | 3.1.3.5, 3.1.3.89 | - | -
Deoxyadenosine Deaminase | 2-deoxyadenosine + H2O + H+ -> Deoxyinosine + Ammonium | cytosol | 3.5.4.4 | g.1895.peg.1916 | -
5-Nucleotidase (AMP) | AMP + H2O -> Adenosine + phosphate | cytosol | 3.1.3.5 | - | -
Adenosine Kinase | Adenosine + ATP -> ADP + AMP + H+ | cytosol | 2.7.1.20, 2.7.1.74 | g.1895.peg.888 | -
ribonucleoside-triphosphate reductase (ATP) | ATP + Reduced thioredoxin -> dATP + H2O + Oxidized thioredoxin | cytosol | 1.17.4.2 | g.1895.peg.626 | -
ribonucleoside-triphosphate reductase (GTP) | GTP + Reduced thioredoxin -> dGTP + H2O + Oxidized thioredoxin | cytosol | 1.17.4.2 | g.1895.peg.626 | -
adenylate kinase (dGTP) | AMP + dGTP <-> ADP + dGDP | cytosol | - | 515620.4.peg.302 | -
Deoxyguanylate Kinase (dGMP:ATP) | ATP + dGMP <-> ADP + dGDP | cytosol | 2.7.4.12, 2.7.4.13, 2.7.4.8 | (g.1895.peg.174 or g.1895.peg.891) or (g.1895.peg.891 or g.1895.peg.174) | -
Nucleoside-Diphosphate Kinase (ATP:dGDP) | ATP + dGDP <-> ADP + dGTP | cytosol | 2.7.4.6 | - | -
Nucleoside triphosphate tripolyhydrolase | dGTP + H2O -> Deoxyguanosine + triphosphate(5-) | cytosol | 3.1.5.1 | g.1895.peg.2207 | -
ATP:Deoxyguanosine 5-Phosphotransferase | ATP + Deoxyguanosine -> ADP + dGMP + H+ | cytosol | - | - | -
5-Nucleotidase (dGMP) | dGMP + H2O -> Deoxyguanosine + phosphate | cytosol | 3.1.3.5, 3.1.3.89 | - | -
adenylate kinase (Inorganic triphosphate) | AMP + triphosphate(5-) <-> ADP + Diphosphate | cytosol | 2.7.4.3 | g.1895.peg.1129 | -
Sulfate Adenylyltransferase | ATP + H+ + sulfate -> 5-adenylyl sulfate(2-) + Diphosphate | cytosol | 2.7.7.4 | g.1895.peg.909 or g.1895.peg.74 | -
Thymidine Kinase (ATP:Thymidine) | ATP + Thymidine -> ADP + dTMP + H+ | cytosol | 2.7.1.145, 2.7.1.21 | - | -
DTMP Kinase | ATP + dTMP -> ADP + dTDP | cytosol | 2.7.4.12, 2.7.4.13, 2.7.4.9 | - | -
adenylate kinase (dTTP) | AMP + dTTP <-> ADP + dTDP | cytosol | - | 515620.4.peg.302 | -
Nucleoside-Diphosphate Kinase (ATP:dTDP) | ATP + dTDP <-> ADP + dTTP | cytosol | 2.7.4.6 | - | -
Thymidylate Synthase | dUMP + 5,10-Methylenetetrahydrofolate -> 7,8-Dihydrofolate + dTMP | cytosol | 2.1.1.45 | - | -
UMP Kinase | ATP + UMP <-> ADP + UDP | cytosol | 2.7.4.14, 2.7.4.22, 2.7.4.4 | 515620.4.peg.789 | -
ITPcytidine 5-phosphotransferase | Cytidine + ITP(3-) -> CMP + H+ + IDP(3-) | cytosol | - | g.1895.peg.87 or g.1895.peg.1061 or g.1895.peg.2241 or g.1895.peg.1907 or g.1895.peg.1856 | -
Nucleoside-Diphosphate Kinase (ATP:IDP) | ATP + IDP(3-) <-> ADP + ITP(3-) | cytosol | 2.7.4.6 | - | -

Genes: 515620.4.peg.302, g.1895.peg.1129, g.1895.peg.888, g.1895.peg.247, 515620.4.peg.2138, 515620.4.peg.453, g.1895.peg.461, g.1895.peg.2478, g.1895.peg.2546, g.1895.peg.87, g.1895.peg.1061, g.1895.peg.2241, g.1895.peg.1907, g.1895.peg.1856, g.1895.peg.1916, g.1895.peg.174, g.1895.peg.891, g.1895.peg.2139, g.1895.peg.777, 515620.4.peg.1692, 515620.4.peg.480, g.1895.peg.2207, g.1895.peg.626, g.1895.peg.909, g.1895.peg.74, 515620.4.peg.789, g.1895.peg.2233